Reactions with no subsystem in Gardnerella vaginalis 284V
Subsystem of 698950.3 (emmamglass/bacterialvaginosis_interactions), a genome-scale metabolic model of Gardnerella vaginalis 284V. It holds 93 reactions and 46 genes.
Identifiers like rpe:RPE_1761 are KEGG genes, often of other species, which seem to stand in for this genome's matching genes.

1. ATP:adenylylsulfate 3'-phosphotransferase, EC 2.7.1.25
   Adenylylselenate + ATP <=> 3'-Phosphoadenylylselenate + ADP + H+  (cytosol)
   Genes: rpe:RPE_1761 or aol:S58_11700 or abq:ABAZ39_06030 or gak:X907_0578

2. rxn11637
   NADPH + 3'-Phosphoadenylylselenate <=> NADP + Adenosine 3-5-bisphosphate + H+ + Selenite  (cytosol)

3. 3'(2'),5'-BISPHOSPHATE-NUCLEOTIDASE-RXN, EC 3.1.3.7
   Adenosine 3-5-bisphosphate + H2O => Phosphate + AMP  (cytosol)
   Genes: gvg:HMPREF0421_20492 or dal:Dalk_2742 or kst:KSMBR1_2007

4. Hydrogen selenide:NADP+ oxidoreductase, EC 1.8.1.2
   3 H2O + 3 NADPH + Selenide <=> 3 NADP + 10 H+ + Selenite  (cytosol)

5. Hydrogen-sulfide:ferredoxin oxidoreductase, EC 1.8.7.1
   3 H2O + Selenide + 6 Oxidizedferredoxin <=> 7 H+ + Selenite + 6 Reducedferredoxin  (cytosol)

6. Os03g0599800 protein, EC 5.4.99.30
   UDP-L-arabinofuranose <=> UDP-L-arabinose  (cytosol)
   Genes: gvg:HMPREF0421_20414 or lacy:A4V08_23345

7. Monocarboxylic acid amide amidohydrolase, EC 3.5.1.4
   Monocarboxylic acid amide + H2O <=> Carboxylic acid + NH3  (cytosol)
   Genes: lagg:B0E33_10030 or vei:Veis_0353

8. N-Acetylmuramoyl-Ala amidohydrolase, EC 3.5.1.28
   N-Acetylmuramoyl-Ala + H2O <=> N-Acetyl-D-muramoate + L-Alanine  (cytosol)
   Genes: aft:BBF96_05200 or cth:Cthe_0605 or aur:HMPREF9243_1865 or lagl:BEN83_03485

9. Protein biosynthesis
   0.5 L-Asparagine + 0.05 L-Histidine + 0.5 L-Lysine + 0.05 L-Tryptophan + 0.5 L-Alanine + 0.25 L-Arginine + 0.5 L-Aspartate + 0.05 L-Cysteine + 0.25 L-Glutamine + 0.5 L-Glutamate + 0.5 Glycine + 0.5 L-Isoleucine + 0.5 L-Leucine + 0.25 L-Methionine + 0.5 L-Phenylalanine + 0.25 L-Proline + 0.5 L-Serine + 0.5 L-Threonine + 0.25 L-Tyrosine + 0.5 L-Valine + H2O + 20 ATP => Protein biosynthesis + 20 ADP + 20 Phosphate  (cytosol)

10. Biomass Reaction
   0.4 Protein biosynthesis + 0.15 RNA transcription + 0.05 DNA replication + 0.05 Lipid + 0.2 Cell Wall polymer + 0.2 Cofactor Pool + 20 H2O + 20 ATP => Biomass + 20 ADP + 20 Phosphate  (cytosol)

11. aminopeptidase (ala-gln)
   L-ala-L-gln + H2O <=> L-Alanine + L-Glutamine  (cytosol)

12. aminopeptidase (ala-his)
   L-ala-L-his + H2O <=> L-Alanine + L-Histidine  (cytosol)

13. aminopeptidase (ala-leu)
   L-ala-L-leu + H2O <=> L-Alanine + L-Leucine  (cytosol)

14. aminopeptidase (met-ala)
   L-met-L-ala + H2O <=> L-Alanine + L-Methionine  (cytosol)

15. Ornithine Ketoacid Aminotransferase, EC 2.6.1.13
   Pyruvate + Ornithine <=> L-Alanine + L-Glutamate5-semialdehyde  (cytosol)

16. para-aminobenzoate synthetase component II
   L-Glutamine + Chorismate => Pyruvate + L-Glutamate + H+ + ABEE  (cytosol)

17. (S)-2-Acetolactate pyruvate-lyase (carboxylating), EC 2.2.1.6
   2-Hydroxyethyl-ThPP + Pyruvate <=> (2S)-2-hydroxy-2-methyl-3-oxobutanoate + TPP  (cytosol)
   Genes: gvh:HMPREF9231_0674

18. (S)-2-Aceto-2-hydroxybutanoate pyruvate-lyase (carboxylating), EC 2.2.1.6
   2-Oxobutyrate + 2-Hydroxyethyl-ThPP <=> 2-Aceto-2-hydroxybutanoate + TPP  (cytosol)
   Genes: gvh:HMPREF9231_0674

19. 2-Acetolactate pyruvate-lyase (carboxylating), EC 2.2.1.6
   Pyruvate + 2-Hydroxyethyl-ThPP <=> TPP + ALCTT  (cytosol)
   Genes: gvh:HMPREF9231_0674

20. Pyruvate Oxidase (2)
   H2O + 1.5 O2 + Phosphate + Pyruvate + H+ <=> CO2 + 2 H2O2 + Acetylphosphate  (cytosol)

21. Cofactor Pool
   0.005 ABEE + 0.005 Mn2+ + 0.005 Na+ + 0.005 Ca2+ + 0.005 Fe2+ + 0.005 K+ + 0.005 BIOT + 0.005 PAN + 0.005 Pyridoxol + 0.005 Folate + 0.005 Nicotinamide + 0.005 Riboflavin + 0.005 Thiamin + 0.005 Co2+ + 0.005 Mg + 0.005 Cl- + 0.005 Acetyl-CoA + 0.0005 CoA + 0.0005 FAD + 0.005 NAD + 0.005 NADH + 0.005 NADP + 0.005 NADPH + 0.005 ATP + 0.005 ADP + 0.5 Phosphate + 0.005 PPi + 0.005 GTP + 0.005 GDP => Cofactor Pool  (cytosol)

22. Pled, EC 2.7.7.65
   2 GTP <=> cdiGMP + 2 PPi + 2 H+  (cytosol)
   Genes: bsed:DN745_08300 or pcay:FRD00_28285 or cap:CLDAP_13880 or mbu:Mbur_1899 or bmx:BMS_2753 or gba:J421_2715

23. Atp:L-Selenomethione S-Adenosyltransferase, EC 2.5.1.6
   Selenomethionine + H2O + ATP <=> Se-Adenosylselenomethionine + Phosphate + PPi + H+  (cytosol)
   Genes: gvh:HMPREF9231_0802

24. O3-Acetyl-L-serine acetate-lyase (adding hydrogen sulfide), EC 2.5.1.47, 2.5.1.49
   H2S2O3 + O-Acetyl-L-serine + trdrd <=> Acetate + Sulfite + L-Cysteine + H+ + trdox  (cytosol)
   Genes: gvh:HMPREF9231_0553 or pfla:Pflav_073950

25. Citrate Oxaloacetate-Lyase (Forming Acetate From The Pro-S Carboxymethyl Group Of Citrate), EC 4.1.3.6
   Citrate <=> Acetate + Oxaloacetate  (cytosol)

26. Hydrogen Sulfide Nadp Oxidoreductase
   3 H2O + NADP + H2S <=> NADPH + 5 H+ + Sulfite  (cytosol)

27. Amp,Sulfite:Thioredoxin-Disulfide Oxidoreductase(Adenosine-5'-Phosphosulfate-Forming), EC 1.8.4.10
   APS + trdrd <=> AMP + H+ + Sulfite + trdox  (cytosol)

28. biotin synthase (ala-L producing)
   L-Cysteine + Dethiobiotin => L-Alanine + 2 H+ + BIOT  (cytosol)

29. R05617_c
   14 Farnesylfarnesylgeraniol + 37 1-4-Dihydroxy-2-naphthoate <=> 47 2dmmq7 + 27 CO2 + 14 PPi + 135 H+  (cytosol)
   Genes: gvh:HMPREF9231_0993

30. Udp-Glucose:1,2-Diacyl-3-O-(Alpha-D-Glucopyranosyl)-Sn-Glycerol (1->2) Glucosyltransferase, EC 2.4.1.208
   1,2-Diacyl-3-O-(alpha-D-glucopyranosyl)-sn-glycerol + UDP-glucose <=> Glcalpha1->2Glcalpha1->3acyl2Gro + UDP  (cytosol)
   Genes: fma:FMG_0874

31. Fructokinase, EC 2.7.1.1, 2.7.1.4
   ATP + D-Fructose <=> ADP + H+ + D-fructose-6-phosphate  (cytosol)
   Genes: gvh:HMPREF9231_0350

32. tRNA-guanine:queuine tRNA-ribosyltransferase, EC 2.4.2.29
   Base Q + tRNA guanine <=> tRNA queuine + Guanine  (cytosol)
   Genes: gvh:HMPREF9231_0066

33. Glucose 6-Phosphate Dehydrogenase (G6P-A), EC 1.1.1.49
   NADP + 6-O-phosphonato-alpha-D-glucopyranose <=> NADPH + H+ + 6-phospho-D-glucono-1-5-lactone  (cytosol)
   Genes: gvg:HMPREF0421_21326

34. Se-Adenosylselenohomocysteine hydrolase, EC 3.3.1.1
   Se-Adenosylselenohomocysteine + H2O <=> Selenohomocysteine + Adenosine  (cytosol)
   Genes: gvg:HMPREF0421_20382

35. dTDPglucose 4-epimerase, EC 5.1.3.2
   dTDPglucose <=> dTDP-galactose  (cytosol)
   Genes: con:TQ29_09885 or gvg:HMPREF0421_21174

36. CTP:tRNA cytidylyltransferase, EC 2.7.7.72
   tRNA with a 3' cytidine + CTP <=> tRNA with a 3' CC + PPi + H+  (cytosol)
   Genes: chu:CHU_2535

37. ATP:tRNA adenylyltransferase, EC 2.7.7.72
   tRNA with a 3' CC + ATP <=> tRNA with a 3' CCA end + PPi + H+  (cytosol)
   Genes: chu:CHU_2535

38. biotin carboxylase, EC 6.3.4.14
   ATP + H2CO3 + Holo-[carboxylase] <=> Carboxybiotin-carboxyl-carrier protein + ADP + Phosphate + H+  (cytosol)
   Genes: gvh:HMPREF9231_0303

39. 2-dehydro-L-idonate:NADP+ 5-oxidoreductase, EC 1.1.1.274
   2-Dehydro-D-galactonate + NADP <=> 2,5-diketo-D-gluconate + NADPH + H+  (cytosol)
   Genes: gvg:HMPREF0421_20375

40. ATP:N-acetyl-D-glucosamine 1-phosphotransferase, EC 2.7.1.162
   ATP + N-Acetyl-beta-D-glucosamine <=> 2-acetamido-2-deoxy-1-O-phosphonato-alpha-D-glucopyranose + ADP + H+  (cytosol)
   Genes: mro:MROS_1678

41. Alpha-Amylase, Amy3, Putative / 1,4-Alpha-D-Glucan Glucanohydrolase, Putative, EC 3.2.1.1
   Starch <=> Dextrin  (cytosol)
   Genes: gvh:HMPREF9231_1307 or gvh:HMPREF9231_0972

42. Cyanoglycoside glucohydrolase, EC 3.2.1.21
   Cyanoglycoside + H2O <=> Cyanohydrin + D-Glucose  (cytosol)
   Genes: noa:BKM31_32915

43. B-Galactosidase, EC 3.2.1.108, 3.2.1.23
   D-Glucose + Galactose => LACT + H2O  (cytosol)
   Genes: alus:STSP2_02529 or gvg:HMPREF0421_20100 or bbp:BBPR_0482

44. Melibiose Galactohydrolase (Glc-A)
   H2O + Melibiose <=> Galactose + ALPHA-D-GLUCOSE  (cytosol)
   Genes: bcor:BCOR_0138

45. Udp Glucose Nad 6 Oxidoreductase
   H2O + NAD + UDP-glucose => UDPglucuronate + NADH + 4 H+  (cytosol)
   Genes: sst:SSUST3_0748

46. Glycodeoxycholate amidohydrolase, EC 3.5.1.24
   Glycodeoxycholate + H2O <=> Deoxycholate + Glycine  (cytosol)
   Genes: metg:HT051_02635

47. Taurodeoxycholate amidohydrolase, EC 3.5.1.24
   Taurodeoxycholate + H2O <=> Taurine + Deoxycholate  (cytosol)
   Genes: metg:HT051_02635

48. RNA transcription
   0.5 CTP + 0.5 UTP + 2 ATP + 0.5 GTP + H2O => RNA transcription + 2 ADP + 2 Phosphate + PPi  (cytosol)

49. CDP-Diacylglycerol pyrophostatase (n-C14:0), EC 3.6.1.26
   CDP-1,2-ditetradecanoylglycerol + H2O <=> 1,2-ditetradecanoyl-sn-glycerol 3-phosphate + CMP + H+  (cytosol)

50. diacylglycerol kinase (n-C14:0), EC 2.7.1.107
   1,2-Diacyl-sn-glycerol ditetradecanoyl + ATP <=> ADP + 1,2-ditetradecanoyl-sn-glycerol 3-phosphate  (cytosol)

51. 1-tetradecanoyl-sn-glycerol 3-phosphate O-acyltransferase (n-C14:0), EC 2.3.1.51
   1-tetradecanoyl-sn-glycerol 3-phosphate + H+ + Myristoyl-ACP <=> 1,2-ditetradecanoyl-sn-glycerol 3-phosphate + ACP  (cytosol)

52. glycerol-3-phosphate acyltransferase (C14:0), EC 2.3.1.15
   Glycerol-3-phosphate + Myristoyl-ACP <=> ACP + 1-tetradecanoyl-sn-glycerol 3-phosphate  (cytosol)

53. Peptidoglycan synthesis
   Undecaprenyl-diphospho-N-acetylmuramoyl-(N-acetylglucosamine)-L-alanyl-gamma-D-glutamyl-L-lysyl-D-alanyl-D-alanine + Undecaprenyl-diphospho-N-acetylmuramoyl--N-acetylglucosamine-L-ala-D-glu-meso-2-6-diaminopimeloyl-D-ala-D-ala + 4 ATP + H2O => generic peptidoglycan (mass) + Bactoprenyl diphosphate + 0.5 D-Alanine + 4 ADP + 4 Phosphate  (cytosol)

54. UDP-N-acetylmuramoyl-L-alanyl-D-gamma-glutamyl-meso-2,6-diaminopimelate-D-alanine L,D-carboxypeptidase
   UDP-N-acetylmuramoyl-L-alanyl-D-gamma-glutamyl-meso-2,6-diaminopimelate-D-alanine + H2O <=> D-Alanine + UDP-N-acetylmuramoyl-L-alanyl-D-gamma-glutamyl-meso-2-6-diaminopimelate  (cytosol)

55. undecaprenyl-diphosphate synthase
   (E,E,E,E,E,E,E,Z,Z) Decaprenyl diphosphate + Isopentenyldiphosphate <=> PPi + H+ + Bactoprenyl diphosphate  (cytosol)

56. Gram positive cell wall biosynthesis
   0.05 Teichoic acid + 1.5 generic peptidoglycan (mass) => Cell Wall polymer  (cytosol)

57. L-Aspartate:ammonia ligase (ADP-forming), EC 6.3.1.4
   ATP + NH3 + L-Aspartate => L-Asparagine + ADP + Phosphate + H+  (cytosol)

58. aminopeptidase (pro-gly), EC 3.4.11.2
   L-Prolinylglycine + H2O => Glycine + 2 H+ + L-Proline  (cytosol)

59. RXN-12641, EC 1.1.1.-
   DIHYDRO-SPHINGOSINE + NAD <=> 3-Dehydrosphinganine + NADH + H+  (cytosol)

60. palmitoyl-UDP-glucosyltransferase (monoglucosyl)
   1,2-Diacyl-sn-glycerol dihexadecanoyl + UDP-glucose <=> Monoglucosyl-1,2 dipalmitoylglycerol + UDP  (cytosol)

61. Lipid composition
   0.005 Phosphatidylglycerophosphate dihexadecanoyl + 0.005 Phosphatidylglycerol dioctadecanoyl + 0.005 Diglucosyl-1,2 dipalmitoylglycerol + 0.005 Diglucosyl-1,2 dimyristoylglycerol + 0.005 Monoglucosyl-1,2 dimyristoylglycerol + 0.005 Phosphatidylglycerophosphate ditetradecanoyl + 0.005 Monoglucosyl-1,2 dipalmitoylglycerol => Lipid  (cytosol)

62. palmitoyl-UDP-glucosyltransferase (diglucosyl)
   UDP-glucose + Monoglucosyl-1,2 dipalmitoylglycerol <=> UDP + Diglucosyl-1,2 dipalmitoylglycerol  (cytosol)

63. DNA replication
   dATP + 0.5 dCTP + TTP + 0.5 dGTP + 4 ATP + H2O => DNA replication + 4 ADP + 4 Phosphate + PPi  (cytosol)

64. 5',5'''-P-1,P-4-tetraphosphate phosphorylase
   ADP + GTP + H+ <=> H2O + Phosphate + AppppA  (cytosol)

65. CDP-Diacylglycerol pyrophostatase (n-C16:0), EC 3.6.1.26
   CDP-1,2-dihexadecanoylglycerol + H2O <=> 1,2-dihexadecanoyl-sn-glycerol 3-phosphate + CMP + H+  (cytosol)

66. diacylglycerol kinase (n-C16:0), EC 2.7.1.107
   ATP + 1,2-Diacyl-sn-glycerol dihexadecanoyl <=> ADP + 1,2-dihexadecanoyl-sn-glycerol 3-phosphate  (cytosol)

67. Phospholipase A1 (phosphatidate, n-C16:0) (periplasm), EC 3.1.1.32
   H2O + 1,2-dihexadecanoyl-sn-glycerol 3-phosphate <=> H+ + Palmitate + 2-hexadecanoyl-sn-glycerol 3-phosphate  (cytosol)

68. Lysophospholipase L2 (2-acylglycerophosphotidate, n-C16:0), EC 3.1.1.5
   2-hexadecanoyl-sn-glycerol 3-phosphate + H2O <=> 2 H+ + Glycerol-3-phosphate + Palmitate  (cytosol)

69. Phosphatidylglycerol synthase (n-C14:0), EC 2.7.8.5
   Glycerol-3-phosphate + CDP-1,2-ditetradecanoylglycerol <=> Phosphatidylglycerophosphate ditetradecanoyl + CMP  (cytosol)

70. Phosphatidylglycerol synthase (n-C16:0), EC 2.7.8.5
   Glycerol-3-phosphate + CDP-1,2-dihexadecanoylglycerol <=> CMP + Phosphatidylglycerophosphate dihexadecanoyl  (cytosol)

71. Decaprenyl diphosphate synthase
   7 Isopentenyldiphosphate + Farnesyldiphosphate <=> (E,E,E,E,E,E,E,Z,Z) Decaprenyl diphosphate + 7 PPi + 7 H+  (cytosol)

72. (E)-Octaprenyl-Diphosphate:Isopentenyl-Diphosphate Octaprenyltranstransferase, EC 2.5.1.-, 2.5.1.84, 2.5.1.85
   Isopentenyldiphosphate + Farnesylfarnesylgeraniol => Solanesyl diphosphate + PPi + H+  (cytosol)

73. OPPSYN-RXN, EC 2.5.1.-
   Isopentenyldiphosphate + Solanesyl diphosphate => PPi + H+ + (2E,6E,10E,14E,18E,22E,26E,30E,34E)-3,7,11,15,19,23,27,31,35,39-decamethyltetraconta-2,6,10,14,18,22,26,30,34,38-decaen-1-yl diphosphate  (cytosol)

74. undecaprenyl-diphosphate synthase
   (2E,6E,10E,14E,18E,22E,26E,30E,34E)-3,7,11,15,19,23,27,31,35,39-decamethyltetraconta-2,6,10,14,18,22,26,30,34,38-decaen-1-yl diphosphate + Isopentenyldiphosphate => PPi + H+ + Bactoprenyl diphosphate  (cytosol)

75. rxn45151_c, EC 1.6.3.2
   2 NADH-P-OR-NOP + O2 + 2 H+ <=> 2 NAD(P)+ + 2 H2O  (cytosol)

76. Protoporphyrinogen oxidase, EC 1.3.3.4
   3 O2 + 6 H+ + ProtoporphyrinogenIX <=> 6 H2O + Protoporphyrin  (cytosol)

77. protoporphyrinogen oxidase anaerobic
   ProtoporphyrinogenIX <=> 6 H+ + Protoporphyrin  (cytosol)

78. AcylCarrierProteinSynthase
   H2O + CoA => Adenosine 3-5-bisphosphate + 2 H+ + Phosphopantetheine  (cytosol)

79. UTP:D-fructose-6-phosphate 1-phosphotransferase, EC 2.7.1.11
   UTP + 6-O-phosphonato-beta-D-fructofuranose <=> UDP + H+ + 1,6-di-O-phosphonato-beta-D-fructofuranose  (cytosol)

80. Teichoic acid biosynthesis
   N-Acetyl-beta-D-mannosaminyl-1,4-N-acetyl-D- glucosaminyldiphosphoundecaprenol + CDPglycerol => CMP + Teichoic acid  (cytosol)

81. fatty-acid--CoA ligase (n-C24:0), peroxisomal
   ATP + CoA + tetracosanoate => Lignoceroyl-CoA + PPi + AMP + H+  (cytosol)

82. fatty acid oxidation (tetradecansoyl-CoA), peroxisomal
   3 H2O + 3 NAD + 3 O2 + 3 CoA + Lignoceroyl-CoA <=> 3 NADH + 3 Acetyl-CoA + 3 H2O2 + 3 H+ + strcoa  (cytosol)

83. Fatty acid oxidation (double bond on odd num. carbon), peroxisomal
   6 H2O + 6 NAD + 5 O2 + 6 CoA + Tetradecenoyl-CoA <=> 6 NADH + 7 Acetyl-CoA + 5 H2O2 + 7 H+  (cytosol)

84. myristoyl-UDP-glucosyltransferase (monoglucosyl)
   UDP-glucose + 1,2-Diacyl-sn-glycerol ditetradecanoyl <=> UDP + Monoglucosyl-1,2 dimyristoylglycerol  (cytosol)

85. myristoyl-UDP-glucosyltransferase (diglucosyl)
   UDP-glucose + Monoglucosyl-1,2 dimyristoylglycerol <=> UDP + Diglucosyl-1,2 dimyristoylglycerol  (cytosol)

86. SPHINGANINE-KINASE-RXN, EC 2.7.1.91
   ATP + DIHYDRO-SPHINGOSINE <=> ADP + H+ + Sphinganine 1-phosphate  (cytosol)

87. Sodium Pump, EC 3.6.3.9, 7.2.2.l
   H2O [extracellular] + ATP [cytosol] + 2 K+ [extracellular] + 3 Na+ [extracellular] <=> ADP [cytosol] + Phosphate [cytosol] + H+ [cytosol] + 2 K+ [cytosol] + 3 Na+ [cytosol]

88. Phospholipase A1 (phosphatidylglycerol, n-C18:0) (periplasm), EC 3.1.1.32
   H2O + Phosphatidylglycerol dioctadecanoyl <=> H+ + ocdca + 2-Acyl-sn-glycero-3-phosphoglycerol octadecanoyl  (cytosol)

89. Lysophospholipase L2 (2-acylglycerophosphoglycerol, n-C18:0), EC 3.1.1.5
   2-Acyl-sn-glycero-3-phosphoglycerol octadecanoyl + H2O <=> Glycerophosphoglycerol + H+ + ocdca  (cytosol)

90. UDP-N-acetylmuramate:L-alanyl-gamma-D-glutamyl-meso-diaminopimelate-D-alanine ligase
   ATP + UDP-MurNAc + L-alanine-D-glutamate-meso-2,6-diaminoheptanedioate-D-alanine <=> ADP + Phosphate + H+ + UDP-N-acetylmuramoyl-L-alanyl-D-gamma-glutamyl-meso-2,6-diaminopimelate-D-alanine  (cytosol)

91. Nicotinate Nucleotide Pyrophosphate Phosphoribosyltransferase Carboxylating
   H+ + 5 PRPP + 3 Quinolinate => 6 PPi + 13 CO + 3 Nicotinate ribonucleotide  (cytosol)

92. rxn41785_c, EC 1.17.1.11
   NAD + 2 Formate + 2 Oxidized-ferredoxins <=> NADH + 2 CO2 + H+ + 2 Reduced-ferredoxins  (cytosol)

93. rxn41598_c, EC 1.18.6.2
   40 H2O + 40 ATP + N2 + 12 Reduced-ferredoxins <=> 40 ADP + 40 Phosphate + 2 NH3 + 26 H+ + 3 H2 + 12 Oxidized-ferredoxins  (cytosol)

Genes: rpe:RPE_1761, aol:S58_11700, abq:ABAZ39_06030, gak:X907_0578, gvg:HMPREF0421_20414, lacy:A4V08_23345, lagg:B0E33_10030, vei:Veis_0353, aft:BBF96_05200, cth:Cthe_0605, aur:HMPREF9243_1865, lagl:BEN83_03485, gvg:HMPREF0421_20492, dal:Dalk_2742, kst:KSMBR1_2007, bsed:DN745_08300, pcay:FRD00_28285, cap:CLDAP_13880, mbu:Mbur_1899, bmx:BMS_2753, gba:J421_2715, gvh:HMPREF9231_0802, gvh:HMPREF9231_0553, pfla:Pflav_073950, gvh:HMPREF9231_0993, fma:FMG_0874, gvh:HMPREF9231_0350, gvh:HMPREF9231_0066, gvg:HMPREF0421_21326, gvg:HMPREF0421_20382, con:TQ29_09885, gvg:HMPREF0421_21174, chu:CHU_2535, gvh:HMPREF9231_0303, gvg:HMPREF0421_20375, mro:MROS_1678, gvh:HMPREF9231_1307, gvh:HMPREF9231_0972, gvh:HMPREF9231_0674, noa:BKM31_32915, alus:STSP2_02529, gvg:HMPREF0421_20100, bbp:BBPR_0482, bcor:BCOR_0138, sst:SSUST3_0748, metg:HT051_02635